One subsystem of 1262907.0 (lanl/friendlyNets), a genome-scale metabolic model of Mycoplasma sp. CAG:877: 5 reactions and 3 genes.
The model file names no subsystems; reactions are grouped by the subsystem or pathway that their identifiers have in BiGG, VMH, KEGG or MetaCyc, so a group may be only a fragment of its pathway.

reaction | equation | compartment | EC | gene rule | PMID
L-glutamine:D-fructose-6-phosphate isomerase (deaminating) | L-Glutamine + D-fructose-6-phosphate <=> D-Glucosamine phosphate + L-Glutamate | cytosol | 2.6.1.16 | CCY79741.1 | -
L-Glutamate:NADP+ oxidoreductase (deaminating) | H2O + NADP + L-Glutamate <=> 2-Oxoglutarate + NADPH + NH3 + H+ | cytosol | 1.4.1.3, 1.4.1.4 | CCY80108.1 or CCY79759.1 | -
L-Glutamate:NADP+ oxidoreductase (transaminating) | NADP + 2 L-Glutamate <=> NADPH + 2-Oxoglutarate + L-Glutamine + H+ | cytosol | 1.4.1.13 | CCY80108.1 or CCY79759.1 | -
L-Alanine:2-oxoglutarate aminotransferase | Pyruvate + L-Glutamate => 2-Oxoglutarate + L-Alanine | cytosol | 2.6.1.2 | - | -
L-Aspartate:2-oxoglutarate aminotransferase | Oxaloacetate + L-Glutamate => 2-Oxoglutarate + L-Aspartate | cytosol | 2.6.1.1 | - | -

Subsystem: Alanine, aspartate and glutamate metabolism